Path2Models BMID000000140535: Alanine, aspartate and glutamate metabolism
Organism: Thermotoga maritima (strain ATCC 43589 / MSB8 / DSM 3109 / JCM 10099)
20 reactions and 36 genes.
The model assigns no subsystems; reactions are grouped by the KEGG pathway of their KEGG reaction, so a group may be only a fragment of its pathway. Arrows are two-way because the pipeline did not curate directions.

1. 5-phosphoribosylamine:diphosphate phospho-alpha-D-ribosyltransferase (glutamate-amidating) (MNXR55597_i), EC 2.4.2.14
   H2O + L-glutamine zwitterion + 5-phosphoribosyl diphosphate ⇌ diphosphate(3-) + 5-phosphonato-D-ribosylaminium(1-) + L-glutamate  (intracellular)
   Genes: TM1247 or MetaCyc_GC6P_1278_MONOMER
   KEGG R01072

2. hydrogen-carbonate:L-glutamine amido-ligase (ADP-forming, carbamate-phosphorylating) (MNXR33037_i), EC 6.3.5.5
   H2O + 2 ATP + L-glutamine zwitterion + bicarbonate ⇌ 2 H(+) + carbamoyl phosphate(2-) + 2 ADP + L-glutamate + phosphate  (intracellular)
   Genes: TM0557 or TM0558 or MetaCyc_GC6P_581_MONOMER or MetaCyc_GC6P_582_MONOMER
   KEGG R00575

3. carbamoyl-phosphate:L-aspartate carbamoyltransferase (MNXR856_i), EC 2.1.3.2
   H(+) + N-carbamoyl-L-aspartate(2-) + phosphate ⇌ carbamoyl phosphate(2-) + L-aspartate(1-)  (intracellular)
   Genes: TM1642 or MetaCyc_GC6P_1688_MONOMER
   KEGG R01397

4. IMP:L-aspartate ligase (GDP-forming) (MNXR54990_i), EC 6.3.4.4
   H(+) + IMP(2-) + L-aspartate(1-) + GTP ⇌ 2 H(+) + GDP(2-) + N(6)-(1,2-dicarboxylatoethyl)-AMP(4-) + phosphate  (intracellular)
   Genes: TM1096 or MetaCyc_GC6P_1125_MONOMER
   KEGG R01135

5. N6-(1,2-dicarboxyethyl)AMP AMP-lyase (fumarate-forming) (MNXR514_i), EC 4.3.2.2
   AMP + fumarate(2-) ⇌ N(6)-(1,2-dicarboxylatoethyl)-AMP(4-)  (intracellular)
   Genes: TM1095 or MetaCyc_GC6P_1124_MONOMER
   KEGG R01083

6. L-Aspartate:2-oxoglutarate aminotransferase (MNXR32641_i), EC 2.6.1.1
   oxaloacetate + L-glutamate ⇌ 2-oxoglutarate + L-aspartate(1-)  (intracellular)
   Genes: TM1255 or TM1698 or MetaCyc_GC6P_1286_MONOMER or MetaCyc_GC6P_1437_MONOMER or MetaCyc_GC6P_1746_MONOMER
   KEGG R00355

7. L-Glutamate:NADP+ oxidoreductase (transaminating) (MNXR31609_i), EC 1.4.1.13
   H(+) + 2-oxoglutarate + L-glutamine zwitterion + NADPH ⇌ NADP(+) + 2 L-glutamate  (intracellular)
   Genes: TM1217 or TM1640 or TM1015 or TM1255 or TM1698 or MetaCyc_GC6P_411_MONOMER or MetaCyc_GC6P_1087_MONOMER
   KEGG R00114

8. L-glutamate:NAD+ oxidoreductase (transaminating) (MNXR31608_i), EC 1.4.1.14
   H(+) + NADH(2-) + 2-oxoglutarate + L-glutamine zwitterion ⇌ NAD(+) + 2 L-glutamate  (intracellular)
   Genes: TM1217 or TM1640 or TM1015 or TM1255 or TM1698 or MetaCyc_GC6P_411_MONOMER or MetaCyc_GC6P_1087_MONOMER
   KEGG R00093

9. L-glutamate:NAD+ oxidoreductase (deaminating) (MNXR32818_i), EC 1.4.1.2, 1.4.1.3, 1.4.1.4
   H2O + NAD(+) + L-glutamate ⇌ H(+) + NADH(2-) + NH4(+) + 2-oxoglutarate  (intracellular)
   Genes: TM1015 or TM1217 or TM1255 or TM1640 or TM1698
   KEGG R00243

10. L-Glutamate:NADP+ oxidoreductase (deaminating) (MNXR33333_i), EC 1.4.1.13, 1.4.1.2, 1.4.1.3, 1.4.1.4
   H2O + NADP(+) + L-glutamate ⇌ H(+) + NH4(+) + 2-oxoglutarate + NADPH  (intracellular)
   Genes: TM1015 or TM1217 or TM1255 or TM1640 or TM1698 or MetaCyc_GC6P_411_MONOMER or MetaCyc_GC6P_1087_MONOMER or MetaCyc_GC6P_1044_MONOMER
   KEGG R00248

11. L-Alanine:2-oxoglutarate aminotransferase (MNXR32635_i), EC 2.6.1.2
   pyruvate + L-glutamate ⇌ 2-oxoglutarate + L-alanine zwitterion  (intracellular)
   Genes: TM1255 or TM1698
   KEGG R00258

12. L-Aspartate ammonia-lyase (MNXR869_i), EC 3.5.1.38, 4.3.1.1
   NH4(+) + fumarate(2-) ⇌ L-aspartate(1-)  (intracellular)
   Genes: TM0444 or MetaCyc_GC6P_459_MONOMER
   KEGG R00490

13. L-Citrulline:L-aspartate ligase (AMP-forming) (MNXR783_i), EC 6.3.4.5
   H(+) + diphosphate(3-) + AMP + (N(omega)-L-arginino)succinate(1-) ⇌ L-citrulline zwitterion + ATP + L-aspartate(1-)  (intracellular)
   Genes: TM1780 or MetaCyc_GC6P_1830_MONOMER
   KEGG R01954

14. L-aspartate:L-glutamine amido-ligase (AMP-forming) (MNXR33036_i), EC 6.3.5.4
   H2O + ATP + L-glutamine zwitterion + L-aspartate(1-) ⇌ H(+) + diphosphate(3-) + AMP + L-asparagine zwitterion + L-glutamate  (intracellular)
   Genes: TM1217 or TM1640
   KEGG R00578

15. L-Asparagine amidohydrolase (MNXR842_i), EC 3.5.1.1, 3.5.1.38, 3.5.5.4
   NH4(+) + L-aspartate(1-) ⇌ L-asparagine zwitterion + H2O  (intracellular)
   KEGG R00485

16. L-Glutamate:ammonia ligase (ADP-forming) (MNXR32767_i), EC 6.3.1.2
   H(+) + L-glutamine zwitterion + ADP + phosphate ⇌ NH4(+) + ATP + L-glutamate  (intracellular)
   Genes: TM0943 or MetaCyc_GC6P_973_MONOMER
   KEGG R00253

17. L-glutamine:D-fructose-6-phosphate isomerase (deaminating) (MNXR37162_i), EC 2.6.1.16
   L-glutamine zwitterion + beta-D-fructofuranose 6-phosphate(2-) ⇌ 2-ammonio-2-deoxy-D-glucopyranose 6-phosphate(1-) + L-glutamate  (intracellular)
   Genes: TM0148 or TM0813 or TM0490 or MetaCyc_GC6P_149_MONOMER
   KEGG R00768

18. L-Glutamine amidohydrolase (MNXR32746_i), EC 1.4.1.13, 1.4.7.1, 3.5.1.2, 3.5.1.38, 4.3.3.6, 6.3.5.4, 6.3.5.5
   H2O + L-glutamine zwitterion ⇌ NH4(+) + L-glutamate  (intracellular)
   Genes: TM0943 or MetaCyc_GC6P_411_MONOMER or MetaCyc_GC6P_493_MONOMER or MetaCyc_GC6P_581_MONOMER or MetaCyc_GC6P_1087_MONOMER or MetaCyc_GC6P_582_MONOMER
   KEGG R00256

19. Carbon-dioxide:ammonia ligase (ADP-forming,carbamate-phosphorylating) (MNXR6370_i), EC 6.3.4.16
   3 H(+) + carbamoyl phosphate(2-) + 2 ADP + phosphate ⇌ CO(2) + NH4(+) + H2O + 2 ATP  (intracellular)
   Genes: MetaCyc_GC6P_581_MONOMER
   KEGG R00149

20. 2-(Nomega-L-arginino)succinate arginine-lyase (fumarate-forming) (MNXR782_i), EC 4.3.2.1
   L-argininium(1+) + fumarate(2-) ⇌ (N(omega)-L-arginino)succinate(1-)  (intracellular)
   Genes: TM1781 or MetaCyc_GC6P_1831_MONOMER
   KEGG R01086

Genes: TM1247, MetaCyc_GC6P_1278_MONOMER, TM1095, MetaCyc_GC6P_1124_MONOMER, TM1096, MetaCyc_GC6P_1125_MONOMER, TM0557, TM0558, MetaCyc_GC6P_581_MONOMER, MetaCyc_GC6P_582_MONOMER, TM1642, MetaCyc_GC6P_1688_MONOMER, TM1255, TM1698, MetaCyc_GC6P_1286_MONOMER, MetaCyc_GC6P_1437_MONOMER, MetaCyc_GC6P_1746_MONOMER, TM1780, MetaCyc_GC6P_1830_MONOMER, TM0444, MetaCyc_GC6P_459_MONOMER, TM1781, MetaCyc_GC6P_1831_MONOMER, TM1217, TM1640, TM1015, MetaCyc_GC6P_411_MONOMER, MetaCyc_GC6P_1087_MONOMER, MetaCyc_GC6P_1044_MONOMER, TM0943, MetaCyc_GC6P_973_MONOMER, TM0148, TM0813, TM0490, MetaCyc_GC6P_149_MONOMER, MetaCyc_GC6P_493_MONOMER